Organism: Mus musculus
Category: Metabolite Pathway / Metabolic

Summary
A triglyceride (TG, triacylglycerol, TAG, or triacylglyceride) is an ester derived from glycerol and three fatty acids. Triglycerides are the main constituents of body fat in humans and other animals, as well as vegetable fat. They are also present in the blood to enable the bidirectional transference of adipose fat and blood glucose from the liver, and are a major component of human skin oils (Wikipedia). De novo biosynthesis of triglycerides is also known as the phosphatidic acid pathway, and it is mainly associated with the liver and adipose tissue. All membrane-localized enzymes are coloured dark green in the image. First, dihydroxyacetone phosphate (or glycerone phosphate) from glycolysis is used by the cytosolic enzyme glycerol-3-phosphate dehydrogenase [NAD(+)] to synthesize sn-glycerol 3-phosphate. Second, the mitochondrial outer membrane enzyme glycerol-3-phosphate acyltransferase esterifies an acyl-group to the sn-1 position of sn-glycerol 3-phosphate to form 1-acyl-sn-glycerol 3-phosphate (lysophosphatidic acid or LPA). The next three steps are localized to the endoplasmic reticulum membrane. The enzyme 1-acyl-sn-glycerol-3-phosphate acyltransferase converts LPA into phosphatidic acid (1,2-diacyl-sn-glycerol 3-phosphate) by esterifying an acyl-group to the sn-2 position of the glycerol backbone. Next, magnesium-dependent phosphatidate phosphatase catalyzes the conversion of phosphatidic acid into diacylglycerol. Last, the enzyme diacylglycerol O-acyltransferase synthesizes triacylglycerol from diacylglycerol and a fatty acyl-CoA.

Reactions
1. NADH + Dihydroxyacetone phosphate + Hydrogen Ion => NAD + Glycerol 3-phosphate; catalysed by Glycerol-3-phosphate dehydrogenase [NAD(+)], cytoplasmic (Gpd1)
2. alpha-Linolenoyl-CoA + Glycerol 3-phosphate => Coenzyme A + LPA(18:3(9Z,12Z,15Z)/0:0); catalysed by Glycerol-3-phosphate acyltransferase 1, mitochondrial (Gpam)
3. Transport: LPA(18:3(9Z,12Z,15Z)/0:0) [Mitochondrial Outer Membrane] => LPA(18:3(9Z,12Z,15Z)/0:0) [Endoplasmic Reticulum Membrane]
4. Osbondoyl-CoA + LPA(18:3(9Z,12Z,15Z)/0:0) => Coenzyme A + PA(18:3(9Z,12Z,15Z)/22:5(4Z,7Z,10Z,13Z,16Z)); catalysed by 1-acyl-sn-glycerol-3-phosphate acyltransferase beta (Agpat2)
5. PA(18:3(9Z,12Z,15Z)/22:5(4Z,7Z,10Z,13Z,16Z)) + Water => DG(18:3(9Z,12Z,15Z)/22:5(4Z,7Z,10Z,13Z,16Z)/0:0) + Phosphate; catalysed by Phosphatidate phosphatase LPIN1 (Lpin1)
6. Tetracosanoyl-CoA + DG(18:3(9Z,12Z,15Z)/22:5(4Z,7Z,10Z,13Z,16Z)/0:0) => Coenzyme A + TG(18:3(9Z,12Z,15Z)/22:5(4Z,7Z,10Z,13Z,16Z)/24:0); catalysed by Diacylglycerol O-acyltransferase 1 (Dgat1)

Linked pathways
Glycolysis via Dihydroxyacetone phosphate

Proteins
Diacylglycerol O-acyltransferase 1 (Dgat1, Q9Z2A7); Glycerol-3-phosphate acyltransferase 1, mitochondrial (Gpam, Q61586); Phosphatidate phosphatase LPIN1 (Lpin1, Q91ZP3); 1-acyl-sn-glycerol-3-phosphate acyltransferase beta (Agpat2, Q8K3K7); Glycerol-3-phosphate dehydrogenase [NAD(+)], cytoplasmic (Gpd1, P13707)

Metabolites
Coenzyme A; DG(18:3(9Z,12Z,15Z)/22:5(4Z,7Z,10Z,13Z,16Z)/0:0); Dihydroxyacetone phosphate; Glycerol 3-phosphate; Hydrogen Ion; LPA(18:3(9Z,12Z,15Z)/0:0); NAD; NADH; Osbondoyl-CoA; PA(18:3(9Z,12Z,15Z)/22:5(4Z,7Z,10Z,13Z,16Z)); Phosphate; TG(18:3(9Z,12Z,15Z)/22:5(4Z,7Z,10Z,13Z,16Z)/24:0); Tetracosanoyl-CoA; Water; alpha-Linolenoyl-CoA

References
PMID 8944226, PMID 3027100, PMID 3755721, PMID 3015943, PMID 11792863, PMID 11138012, PMID 16141072

Pathway: De Novo Triacylglycerol Biosynthesis TG(18:3(9Z,12Z,15Z)/22:5(4Z,7Z,10Z,13Z,16Z)/24:0) (SMP0067251, PW068261)